Cardiolipin Biosynthesis CL(i-13:0/a-21:0/i-15:0/a-13:0) (SMP0056397, PW057315)

Organism: Homo sapiens
Category: Disease

Summary
Cardiolipin (CL) is an important component of the inner mitochondrial membrane where it constitutes about 20% of the total lipid composition. It is essential for the optimal function of numerous enzymes that are involved in mitochondrial energy metabolism. (Wikipedia) Cardiolipin biosynthesis occurs mainly in the mitochondria, but there also exists an alternative synthesis route for CDP-diacylglycerol that takes place in the endoplasmic reticulum. This second route may supplement this pathway. All membrane-localized enzymes are coloured dark green in the image. First, dihydroxyacetone phosphate (or glycerone phosphate) from glycolysis is used by the cytosolic enzyme glycerol-3-phosphate dehydrogenase [NAD(+)] to synthesize sn-glycerol 3-phosphate. Second, the mitochondrial outer membrane enzyme glycerol-3-phosphate acyltransferase esterifies an acyl-group to the sn-1 position of sn-glycerol 3-phosphate to form 1-acyl-sn-glycerol 3-phosphate (lysophosphatidic acid or LPA). Third, the enzyme 1-acyl-sn-glycerol-3-phosphate acyltransferase converts LPA into phosphatidic acid (PA or 1,2-diacyl-sn-glycerol 3-phosphate) by esterifying an acyl-group to the sn-2 position of the glycerol backbone. PA is then transferred to the inner mitochondrial membrane to continue cardiolipin synthesis. Fourth, magnesium-dependent phosphatidate cytidylyltransferase catalyzes the conversion of PA into CDP-diacylglycerol. Fifth, CDP-diacylglycerol--glycerol-3-phosphate 3-phosphatidyltransferase synthesizes phosphatidylglycerophosphate (PGP). Sixth, phosphatidylglycerophosphatase and protein-tyrosine phosphatase dephosphorylates PGP to form phosphatidylglycerol (PG). Last, cardiolipin synthase catalyzes the synthesis of cardiolipin by transferring a phosphatidyl group from a second CDP-diacylglycerol to PG. It requires a divalent metal cation cofactor. Newly synthesized cardiolipins undergo remodeling, a process carried out by the enzyme tafazzin. A mutated tafazzin gene disrupts this post-synthetic remodeling and causes Barth syndrome (BTHS), an X-linked human disease (PMID: 16973164). BTHS patients seem to lack acyl specificity and consequently, many potential cardiolipin species can exist (PMID: 16226238).

Steps
1. NADH + Dihydroxyacetone phosphate + Hydrogen Ion => NAD + Glycerol 3-phosphate; enzyme: Glycerol-3-phosphate dehydrogenase [NAD(+)], cytoplasmic (GPD1)
2. Isotridecanoyl-CoA + Glycerol 3-phosphate => Coenzyme A + LPA(i-13:0/0:0); enzyme: Glycerol-3-phosphate acyltransferase 1, mitochondrial (GPAM)
3. LPA(i-13:0/0:0) + Anteisoheneicosanoyl-CoA => Coenzyme A + PA(i-13:0/a-21:0); enzyme: 1-acyl-sn-glycerol-3-phosphate acyltransferase epsilon (AGPAT5)
4. Cytidine triphosphate + PA(i-13:0/a-21:0) => Pyrophosphate + CDP-DG(i-13:0/a-21:0); enzyme: Phosphatidate cytidylyltransferase 2 (CDS2); EC 2.7.7.41
5. CDP-DG(i-13:0/a-21:0) + Glycerol 3-phosphate => Cytidine monophosphate + PGP(i-13:0/a-21:0); enzyme: CDP-diacylglycerol--glycerol-3-phosphate 3-phosphatidyltransferase, mitochondrial (PGS1); EC 2.7.8.5
6. PGP(i-13:0/a-21:0) + Water => PG(i-13:0/a-21:0) + Phosphate; enzyme: Phosphatidylglycerophosphatase and protein-tyrosine phosphatase 1 (PTPMT1)
7. CDP-DG(i-15:0/a-13:0) + PG(i-13:0/a-21:0) => CL(i-13:0/a-21:0/i-15:0/a-13:0) + Cytidine monophosphate; enzyme: Cardiolipin synthase (CRLS1)

Linked pathways
Glycolysis via Dihydroxyacetone phosphate

Proteins
Phosphatidate cytidylyltransferase 2 (CDS2, O95674); Cardiolipin synthase (CRLS1, Q9UJA2); CDP-diacylglycerol--glycerol-3-phosphate 3-phosphatidyltransferase, mitochondrial (PGS1, Q32NB8); Glycerol-3-phosphate acyltransferase 1, mitochondrial (GPAM, Q9HCL2); Glycerol-3-phosphate dehydrogenase [NAD(+)], cytoplasmic (GPD1, P21695); Phosphatidylglycerophosphatase and protein-tyrosine phosphatase 1 (PTPMT1, Q8WUK0); 1-acyl-sn-glycerol-3-phosphate acyltransferase epsilon (AGPAT5, Q9NUQ2)

Metabolites
Anteisoheneicosanoyl-CoA; CDP-DG(i-13:0/a-21:0); CDP-DG(i-15:0/a-13:0); CL(i-13:0/a-21:0/i-15:0/a-13:0); Coenzyme A; Cytidine monophosphate; Cytidine triphosphate; Dihydroxyacetone phosphate; Glycerol 3-phosphate; Hydrogen Ion; Isotridecanoyl-CoA; LPA(i-13:0/0:0); NAD; NADH; PA(i-13:0/a-21:0); PG(i-13:0/a-21:0); PGP(i-13:0/a-21:0); Phosphate; Pyrophosphate; Water

References
PMID 16678169, PMID 21173190, PMID 22409430, PMID 18238778, PMID 16460752, PMID 24549054, PMID 7772607, PMID 14702039, PMID 17974005